Lysine metabolism in Sarcina nov ERR171255
Subsystem of AGORA2 Sarcina nov ERR171255, a genome-scale metabolic model of Sarcina nov ERR171255, version 2.01. It holds 6 reactions and 6 genes.

reaction | equation | compartment | EC | gene rule | PMID
Acetyl-L,L-diaminopimelate aminotransferase | 2-Oxoglutarate + N6-Acetyl-LL-2,6-diaminoheptanedioate <=> N Acetyl L 2 amino 6 oxopimelate + L-glutamate | cytosol | 2.6.1.- | ERR171255.contigs.RAST.CDS.1108 or ERR171255.contigs.RAST.CDS.2428 | -
N-acetyl-L,L-diaminopimelate deacetylase irreversible | H2O + N6-Acetyl-LL-2,6-diaminoheptanedioate => LL-2,6-Diaminoheptanedioate + Acetate | cytosol | - | ERR171255.contigs.RAST.CDS.1449 | -
diaminopimelate epimerase | LL-2,6-Diaminoheptanedioate <=> meso-2,6-Diaminoheptanedioate | cytosol | 5.1.1.7 | ERR171255.contigs.RAST.CDS.2486 | -
diaminopimelate decarboxylase | meso-2,6-Diaminoheptanedioate + H+ => CO2 + L-lysine | cytosol | 4.1.1.20 | ERR171255.contigs.RAST.CDS.1223 | -
lysine decarboxylase | H+ + L-lysine => 1,5-Diaminopentane + CO2 | cytosol | 4.1.1.18 | ERR171255.contigs.RAST.CDS.555 | -
L-2-Amino-6-oxopimelate conversion to 2,3,4,5-Tetrahydrodipicolinate (spontaneous) | L-2-Amino-6-oxopimelate => H2O + H+ + 2,3,4,5-Tetrahydrodipicolinate | cytosol | - | - | -